Phosphatidylethanolamine Biosynthesis PE(20:4(8Z,11Z,14Z,17Z)/16:1(9Z)) (PW133191)

Organism: Mus musculus
Category: Metabolic
Propagated by homology from PW016453

Description:
Phosphatidylethanolamines (PE) are a class of phospholipids that incorporate a phosphoric acid headgroup into a diacylglycerol backbone. They are the second most abundant phospholipid in eukaryotic cell membranes, and contrary to phosphatidylcholine, it is concentrated with phosphatidylserine in the cell membrane's inner leaflet. In Homo sapiens, there exist two phosphatidylethanolamine biosynthesis pathways. In the visualization, all enzymes that are dark green in colour are membrane-localized. The first pathway synthesizes phosphatidylethanolamine from ethanolamine via the Kennedy pathway. First, the cytosol-localized enzyme choline/ethanolamine kinase catalyzes the conversion of choline into phosphocholine. Second, choline-phosphate cytidylyltransferase, localized to the endoplasmic reticulum membrane, catalyzes the conversion of phosphocholine to CDP-choline. Last, choline/ethanolaminephosphotransferase catalyzes phosphatidylcholine biosynthesis from CDP-choline. It requires either magnesium or manganese ions as cofactors. Phosphatidylethanolamine is also synthesized from phosphatidylserine at the mitochondrial inner membrane by phosphatidylserine decarboxylase. Phosphatidylserine, itself, is synthesized using a base-exchange reaction with phosphatidylcholine. This reaction is catalyzed by phosphatidylserine synthase which is located in the endoplasmic reticulum membrane.

Reactions among these elements:
1. Ethanolamine + Adenosine triphosphate => O-Phosphoethanolamine + Adenosine diphosphate + Hydrogen Ion; catalysed by Choline/ethanolamine kinase (Chka)
2. Cytidine triphosphate + O-Phosphoethanolamine => Pyrophosphate + CDP-ethanolamine; catalysed by Ethanolamine-phosphate cytidylyltransferase (Pcyt2)
3. CDP-ethanolamine + DG(20:4(8Z,11Z,14Z,17Z)/16:1(9Z)/0:0) => Cytidine monophosphate + PE(20:4(8Z,11Z,14Z,17Z)/16:1(9Z)); catalysed by Choline/ethanolaminephosphotransferase
4. PC(20:4(8Z,11Z,14Z,17Z)/16:1(9Z)) + L-Serine => Choline + PS(20:4(8Z,11Z,14Z,17Z)/16:1(9Z)); catalysed by Phosphatidylserine synthase
5. PS(20:4(8Z,11Z,14Z,17Z)/16:1(9Z)) => PE(20:4(8Z,11Z,14Z,17Z)/16:1(9Z)) + Carbon dioxide; catalysed by Phosphatidylserine decarboxylase

Proteins:
Ethanolamine-phosphate cytidylyltransferase (Pcyt2, Q922E4)

Metabolites:
Adenosine diphosphate; Adenosine triphosphate; Carbon dioxide; CDP-ethanolamine; Choline; Cytidine monophosphate; Cytidine triphosphate; DG(20:4(8Z,11Z,14Z,17Z)/16:1(9Z)/0:0); Ethanolamine; Hydrogen Ion; L-Serine; O-Phosphoethanolamine; PC(20:4(8Z,11Z,14Z,17Z)/16:1(9Z)); PE(20:4(8Z,11Z,14Z,17Z)/16:1(9Z)); Phosphatidylcholine; PS(20:4(8Z,11Z,14Z,17Z)/16:1(9Z)); Pyrophosphate